One subsystem of AGORA2 Enterococcus faecium 7330614 1, a genome-scale metabolic model of Enterococcus faecium 7330614 1, version 2.01: 10 reactions and 8 genes.

1. NAD Kinase, EC 2.7.1.23
   ATP + NAD+ -> ADP + H+ + NADP+  (cytosol)
   Genes: SEG_RS13780

2. NAD kinase (dTTP), EC 2.7.1.23
   dTTP + NAD+ -> dTDP + H+ + NADP+  (cytosol)
   Genes: SEG_RS13780

3. NADH peroxidase
   Hydrogen peroxide + H+ + NADH -> 2 H2O + NAD+  (cytosol)
   Genes: SEG_RS04880

4. Purine-Nucleoside Phosphorylase, EC 2.4.2.-, 2.4.2.1
   phosphate + N-Ribosylnicotinamide <-> H+ + Nicotinamide + alpha-D-Ribose 1-phosphate  (cytosol)
   Genes: SEG_RS03510 or SEG_RS03515

5. nicotinamidase, EC 3.5.1.19
   H2O + Nicotinamide -> Nicotinate + Ammonium  (cytosol)
   Genes: SEG_RS12355

6. NAPRTase, EC 2.4.2.11
   H+ + Nicotinate + 5-Phospho-alpha-D-ribose 1-diphosphate -> Nicotinate D-ribonucleotide + Diphosphate  (cytosol)
   Genes: SEG_RS13395

7. Nicotinate-Nucleotide Adenylyltransferase, EC 2.7.7.1, 2.7.7.18
   ATP + H+ + Nicotinate D-ribonucleotide -> Deamino-NAD+ + Diphosphate  (cytosol)
   Genes: 1157422.3.719_4.peg

8. NAD synthase (nh3), EC 6.3.1.5, 6.3.5.1
   ATP + Deamino-NAD+ + Ammonium -> AMP + H+ + NAD+ + Diphosphate  (cytosol)
   Genes: 1157422.3.2101.peg

9. Nicotinate-nucleotide dimethylbenzimidazole phosphoribosyltransferase, EC 2.4.2.21
   5,6-Dimethylbenzimidazole + Nicotinate D-ribonucleotide -> N1-(5-Phospho-alpha-D-ribosyl)-5,6-dimethylbenzimidazole + H+ + Nicotinate  (cytosol)

10. nucleotide phosphatase, EC 2.4.2.1
   H+ + Nicotinate + alpha-D-Ribose 1-phosphate <-> Nicotinate D-ribonucleoside + phosphate  (cytosol)
   Genes: SEG_RS03515 or SEG_RS03510

Genes: SEG_RS13780, 1157422.3.2101.peg, SEG_RS13395, SEG_RS12355, 1157422.3.719_4.peg, SEG_RS03515, SEG_RS03510, SEG_RS04880

Subsystem: NAD metabolism